AGORA2 Streptococcus mitis SK1080: Alanine and aspartate metabolism
Organism: Streptococcus mitis SK1080
8 reactions and 11 genes.

1. Alanine Racemase (ALAR), EC 5.1.1.1
   L-alanine ⇌ D-alanine  (cytosol)
   Genes: 1008453.3.856.peg

2. D-alanine--D-alanine ligase (EC 6.3.2.4) (ALAALA)
   2 D-alanine + ATP → ADP + D-Alanyl-D-alanine + H+ + phosphate  (cytosol)

3. N-Acetyl-L-Aspartate Amidohydrolase (NACASPAH), EC 3.5.1.15
   N-acetyl-L-aspartate(2-) + H2O → Acetate + L-aspartate  (cytosol)
   Genes: HMPREF9957_RS11055

4. Argininosuccinate Synthase (ARGSS), EC 6.3.4.5
   L-aspartate + ATP + L-citrulline → AMP + N(omega)-(L-Arginino)succinate + H+ + Diphosphate  (cytosol)
   Genes: 1008453.3.208_23.peg

5. Argininosuccinate Lyase (ARGSL), EC 4.3.2.1
   N(omega)-(L-Arginino)succinate ⇌ L-arginine + Fumarate  (cytosol)
   Genes: 1008453.3.168_25.peg or 1008453.3.209_26.peg

6. asparagine synthetase (ASNS2), EC 6.3.1.1
   L-aspartate + ATP + Ammonium → AMP + L-asparagine + H+ + Diphosphate  (cytosol)
   Genes: 1008453.3.1813.peg

7. L-Asparagine Amidohydrolase / Cyanoamino Acid Metabolism / Nitrogen Metabolism Ec:3.5.1.1 Ec:3.5.1.38 (r0127)
   L-asparagine + H2O → L-aspartate + Ammonium  (cytosol)
   Genes: 1008453.3.1111_15.peg or 1008453.3.1803_15.peg or 1008453.3.26_15.peg

8. Aspartate Transaminase (ASPTA), EC 2.6.1.1
   2-Oxoglutarate + L-aspartate ⇌ L-glutamate + Oxaloacetate  (cytosol)
   Genes: 1008453.3.1366.peg or 1008453.3.1388.peg

Genes: 1008453.3.856.peg, 1008453.3.168_25.peg, 1008453.3.209_26.peg, 1008453.3.208_23.peg, 1008453.3.1813.peg, 1008453.3.1366.peg, 1008453.3.1388.peg, HMPREF9957_RS11055, 1008453.3.1111_15.peg, 1008453.3.1803_15.peg, 1008453.3.26_15.peg